MAGs_co_8030 (ParkinsonLab/ChickenGIT_modeling): TRPSYN-PWY2
Organism: an organism or community that the file does not name
4 reactions and 4 genes.

reaction | equation | compartment | EC | gene rule | PMID
1-(2-Carboxyphenylamino)-1-deoxy-D-ribulose-5-phosphate carboxy-lyase(cyclizing) | H+ + 1-(2-carboxyphenylamino)-1-deoxyribulose 5-phosphate -> CO2 + H2O + Indoleglycerol phosphate | cytosol | 4.1.1.48 | MAGs_co_8030_fna92_5018_4251 | -
(1S,2R)-1-C-(indol-3-yl)glycerol 3-phosphate D-glyceraldehyde-3-phosphate-lyase | Indoleglycerol phosphate <-> indol + Glyceraldehyde3-phosphate | cytosol | 4.2.1.20 | MAGs_co_8030_fna92_2475_1753 and MAGs_co_8030_fna92_3640_2492 | -
L-serine hydro-lyase (adding indole; L-tryptophan-forming) | L-Serine + indol -> H2O + L-Tryptophan | cytosol | 4.2.1.20 | MAGs_co_8030_fna92_2475_1753 and MAGs_co_8030_fna92_3649_2471 | -
L-serine hydro-lyase [adding 1-C-(indol-3-yl)glycerol 3-phosphate; L-tryptophan and glyceraldehyde-3-phosphate-forming] | L-Serine + Indoleglycerol phosphate -> H2O + L-Tryptophan + Glyceraldehyde3-phosphate | cytosol | 4.2.1.20 | MAGs_co_8030_fna92_2475_1753 and MAGs_co_8030_fna92_3640_2492 | -

Genes: MAGs_co_8030_fna92_2475_1753, MAGs_co_8030_fna92_3649_2471, MAGs_co_8030_fna92_3640_2492, MAGs_co_8030_fna92_5018_4251